One subsystem of S2_minglc_871_04-11-2021 (andreas-wagner-uzh/community-assembly-2022), a genome-scale metabolic model of an organism or community that the file does not name: 9 reactions.
The model file names no subsystems; reactions are grouped by the subsystem or pathway that their identifiers have in BiGG, VMH, KEGG or MetaCyc, so a group may be only a fragment of its pathway.

1. alcohol dehydrogenase, forward rxn (ethanol -> acetaldehyde)
   Pyrroloquinoline-quinone + etoh <-> Acetaldehyde + PQQH2  (cytosol)

2. D-fructose 1,6-diphosphatase
   H2O + 1,6-di-O-phosphonato-beta-D-fructofuranose -> Phosphate + 6-O-phosphonato-beta-D-fructofuranose  (cytosol)

3. RXN-6182
   6-O-phosphonato-alpha-D-glucopyranose <-> 6-O-phosphonato-beta-D-fructofuranose  (cytosol)

4. 1,6-Diphosphofructose aldolase
   1,6-di-O-phosphonato-beta-D-fructofuranose <-> Glycerone-phosphate + Glyceraldehyde3-phosphate  (cytosol)

5. alpha-D-Glucose 1-phosphate 1,6-phosphomutase
   Glucose-1-phosphate <-> 6-O-phosphonato-alpha-D-glucopyranose  (cytosol)

6. alpha-D-Glucose 6-phosphate ketol-isomerase
   6-O-phosphonato-alpha-D-glucopyranose <-> beta-D-Glucose 6-phosphate  (cytosol)

7. alpha-D-Glucose 6-phosphate phosphohydrolase
   H2O + 6-O-phosphonato-alpha-D-glucopyranose -> Phosphate + ALPHA-D-GLUCOSE  (cytosol)

8. pyruvate:thiamin diphosphate acetaldehydetransferase
   Pyruvate + TPP -> CO2 + 2-Hydroxyethyl-ThPP  (cytosol)

9. rxn00544
   2-Hydroxyethyl-ThPP -> TPP + Acetaldehyde  (cytosol)

Subsystem: Glycolysis / Gluconeogenesis